Gut microbiome atlas model msp_0078: Inositol phosphate metabolism
Organism: Prevotella sp. CAG:732 (metagenomic species pangenome msp_0078)
6 reactions.
The model file names no subsystems; reactions are grouped by the subsystem or pathway that their identifiers have in BiGG, VMH, KEGG or MetaCyc, so a group may be only a fragment of its pathway.

1. myo-Inositol 4-phosphate phosphahydrolase, EC 3.1.3.25
   H2O + Inositol 4-phosphate => Phosphate + H+ + L-Inositol  (cytosol)

2. myo-Inositol-hexakisphosphate 3-phosphohydrolase, EC 3.1.3.8, 3.1.3.62
   H2O + Phytate => Phosphate + H+ + Inositol 1,2,4,5,6-pentakisphosphate  (cytosol)

3. D-myo-Inositol 1,3,4,5-tetrakisphosphate 3-phosphohydrolase, EC 3.1.3.62
   H2O + Inositol 1,3,4,5-tetrakisphosphate => Phosphate + H+ + Ins(1,4,5)P3  (cytosol)

4. 1-Phosphatidyl-D-myo-inositol inositolphosphohydrolase, EC 3.1.4.3, 4.6.1.13
   H2O + 1-Phosphatidyl-myo-inositol => Inositol 1-phosphate + 1,2-Diacyl-sn-glycerol  (cytosol)

5. myo-Inositol 1-phosphate phosphahydrolase, EC 3.1.3.25
   H2O + Inositol 1-phosphate => Phosphate + H+ + L-Inositol  (cytosol)

6. ATP:1-Phosphatidyl-1D-myo-inositol 4-phosphotransferase, EC 2.7.1.67
   ATP + 1-Phosphatidyl-myo-inositol => ADP + Phosphatidylinositol 4-phosphate  (cytosol)